One subsystem of phaeogem Thalassiosira pseudonana, a genome-scale metabolic model of Thalassiosira pseudonana: 4 reactions and 6 genes.

- a 5,10-methylenetetrahydrofolate + 3-methyl-2-oxobutanoate + H2O <-> 2-dehydropantoate + a tetrahydrofolate in the cytosol. 5,10-Methylenetetrahydrofolate:3-methyl-2-oxobutanoate, encoded by (THAPSDRAFT_3959) or (THAPSDRAFT_36774).
- NADPH + H+ + 2-dehydropantoate -> NADP+ + (R)-pantoate in the cytosol. (R)-Pantoate:NADP+ 2-oxidoreductase, encoded by (THAPSDRAFT_21288) or (THAPSDRAFT_795).
- β-alanine + (R)-pantoate + ATP -> H+ + (R)-pantothenate + diphosphate + AMP in the cytosol. (R)-Pantoate:beta-alanine ligase (AMP-forming), encoded by THAPSDRAFT_36774.
- (R)-pantothenate + ATP -> H+ + (R)-4'-phosphopantothenate + ADP in the cytosol. ATP:pantothenate 4'-phosphotransferase, encoded by (THAPS_15292) or (THAPSDRAFT_2124).

Genes: THAPSDRAFT_21288, THAPSDRAFT_795, THAPSDRAFT_3959, THAPSDRAFT_36774, THAPS_15292, THAPSDRAFT_2124

Subsystem: phosphopantothenate biosynthesis I